# Lipoic acid metabolism - Acinetobacter baumannii TYTH-1
KEGG pathway abh00785
Organism: Acinetobacter baumannii TYTH-1 (Prokaryotes > Bacteria > other Gammaproteobacteria > Acinetobacter)
Derived from the reference map by orthology, which does not show that the pathway is active here.
Class: Metabolism > Metabolism of cofactors and vitamins

[Pyruvate oxidation, pyruvate => acetyl-CoA (module M00307, complete in this genome)]
(1) Pyruvate + Thiamin diphosphate => 2-(alpha-Hydroxyethyl)thiamine diphosphate. Pyruvate + Thiamin diphosphate <=> 2-(alpha-Hydroxyethyl)thiamine diphosphate + CO2 (R00014, EC 1.2.4.1). Catalysed by pyruvate dehydrogenase E1 component: M3Q_64.
(2) 2-(alpha-Hydroxyethyl)thiamine diphosphate + Enzyme N6-(lipoyl)lysine <=> [Dihydrolipoyllysine-residue acetyltransferase] S-acetyldihydrolipoyllysine + Thiamin diphosphate (R03270, EC 1.2.4.1). Catalysed by pyruvate dehydrogenase E1 component: M3Q_64.
(3) [Dihydrolipoyllysine-residue acetyltransferase] S-acetyldihydrolipoyllysine => Acetyl-CoA + Enzyme N6-(dihydrolipoyl)lysine. Acetyl-CoA + Enzyme N6-(dihydrolipoyl)lysine <=> CoA + [Dihydrolipoyllysine-residue acetyltransferase] S-acetyldihydrolipoyllysine (R02569, EC 2.3.1.12). Catalysed by pyruvate dehydrogenase E2 component (dihydrolipoyllysine-residue acetyltransferase): M3Q_2088, M3Q_63.
* Alternative to steps 1-3: Pyruvate => Acetyl-CoA. Pyruvate + CoA + NAD+ <=> Acetyl-CoA + CO2 + NADH + H+ (R00209, EC 1.2.1.104). Catalysed by pyruvate dehydrogenase E1 component: M3Q_64; dihydrolipoyl dehydrogenase: M3Q_2089, M3Q_3186, M3Q_3313, M3Q_3418; pyruvate dehydrogenase E2 component (dihydrolipoyllysine-residue acetyltransferase): M3Q_2088, M3Q_63.
(4) Enzyme N6-(dihydrolipoyl)lysine <=> Enzyme N6-(lipoyl)lysine. Enzyme N6-(dihydrolipoyl)lysine + NAD+ <=> Enzyme N6-(lipoyl)lysine + NADH + H+ (R07618, EC 1.8.1.4). Catalysed by dihydrolipoyl dehydrogenase: M3Q_2089, M3Q_3186, M3Q_3313, M3Q_3418.

[Lipoic acid biosynthesis, plants and bacteria, octanoyl-ACP => dihydrolipoyl-E2/H (module M00881, complete in this genome)]
(1) Octanoyl-[acp] => [Lipoyl-carrier protein E2]-N6-octanoyl-L-lysine. Octanoyl-[acp] + Lipoyl-carrier protein E2 <=> [Lipoyl-carrier protein E2]-N6-octanoyl-L-lysine + Acyl-carrier protein (R12427, EC 2.3.1.181). Catalysed by lipoyl(octanoyl) transferase: M3Q_3201.
(2) [Lipoyl-carrier protein E2]-N6-octanoyl-L-lysine => Enzyme N6-(dihydrolipoyl)lysine. [Lipoyl-carrier protein E2]-N6-octanoyl-L-lysine + [Fe-S] cluster scaffold protein carrying a [4Fe-4S]2+ cluster + 2 S-Adenosyl-L-methionine + 2 Reduced [2Fe-2S] ferredoxin + 8 H+ <=> Enzyme N6-(dihydrolipoyl)lysine + [Fe-S] cluster scaffold protein + 2 Hydrogen sulfide + 4 Fe2+ + 2 L-Methionine + 2 5'-Deoxyadenosine + 2 Oxidized [2Fe-2S] ferredoxin (R12423, EC 2.8.1.8). Catalysed by lipoyl synthase: M3Q_2085, M3Q_2798.
(3) From the substrate of step 1: Octanoyl-[acp] => [Glycine cleavage system H]-N6-octanoyl-L-lysine. Octanoyl-[acp] + Glycine cleavage system H <=> [Glycine cleavage system H]-N6-octanoyl-L-lysine + Acyl-carrier protein (R12428, EC 2.3.1.181). Catalysed by lipoyl(octanoyl) transferase: M3Q_3201.
(4) [Glycine cleavage system H]-N6-octanoyl-L-lysine => Dihydrolipoylprotein. [Glycine cleavage system H]-N6-octanoyl-L-lysine + [Fe-S] cluster scaffold protein carrying a [4Fe-4S]2+ cluster + 2 S-Adenosyl-L-methionine + 2 Reduced [2Fe-2S] ferredoxin + 8 H+ <=> Dihydrolipoylprotein + [Fe-S] cluster scaffold protein + 2 Hydrogen sulfide + 4 Fe2+ + 2 L-Methionine + 2 5'-Deoxyadenosine + 2 Oxidized [2Fe-2S] ferredoxin (R12424, EC 2.8.1.8). Catalysed by lipoyl synthase: M3Q_2085, M3Q_2798.

[Further reactions]
* Dihydrolipoylprotein <=> Lipoylprotein. Dihydrolipoylprotein + NAD+ <=> Lipoylprotein + NADH + H+ (R03815, EC 1.8.1.4). Catalysed by dihydrolipoyl dehydrogenase: M3Q_2089, M3Q_3186, M3Q_3313, M3Q_3418.
* 2-Oxoglutarate + Thiamin diphosphate => 3-Carboxy-1-hydroxypropyl-ThPP. 2-Oxoglutarate + Thiamin diphosphate <=> 3-Carboxy-1-hydroxypropyl-ThPP + CO2 (R00621, EC 1.2.4.2). Catalysed by 2-oxoglutarate dehydrogenase E1 component: M3Q_3188.
* 3-Carboxy-1-hydroxypropyl-ThPP + Enzyme N6-(lipoyl)lysine <=> [Dihydrolipoyllysine-residue succinyltransferase] S-succinyldihydrolipoyllysine + Thiamin diphosphate (R03316, EC 1.2.4.2). Catalysed by 2-oxoglutarate dehydrogenase E1 component: M3Q_3188.
* [Dihydrolipoyllysine-residue succinyltransferase] S-glutaryldihydrolipoyllysine => Enzyme N6-(dihydrolipoyl)lysine + Glutaryl-CoA. Glutaryl-CoA + Enzyme N6-(dihydrolipoyl)lysine <=> CoA + [Dihydrolipoyllysine-residue succinyltransferase] S-glutaryldihydrolipoyllysine (R02571, EC 2.3.1.61). Catalysed by 2-oxoglutarate dehydrogenase E2 component (dihydrolipoamide succinyltransferase): M3Q_3187, M3Q_3314.
* [Dihydrolipoyllysine-residue succinyltransferase] S-succinyldihydrolipoyllysine => Succinyl-CoA + Enzyme N6-(dihydrolipoyl)lysine. Succinyl-CoA + Enzyme N6-(dihydrolipoyl)lysine <=> CoA + [Dihydrolipoyllysine-residue succinyltransferase] S-succinyldihydrolipoyllysine (R02570, EC 2.3.1.61). Catalysed by 2-oxoglutarate dehydrogenase E2 component (dihydrolipoamide succinyltransferase): M3Q_3187, M3Q_3314.

[Other genes on the map]
* M3Q_1929: glycine cleavage system protein H [K02437]

[Modules complete in this genome]
* Pyruvate oxidation, pyruvate => acetyl-CoA (M00307)
* Lipoic acid biosynthesis, plants and bacteria, octanoyl-ACP => dihydrolipoyl-E2/H (M00881)
